Biosynthesis of secondary metabolites - Citrobacter sp. LUTT5 (part 1 of 2)
KEGG pathway citr01110
Organism: Citrobacter sp. LUTT5 (Prokaryotes > Bacteria > Enterobacteria > Citrobacter)
Genes are placed on KEGG's reference pathway by orthology. The organism may not use every step.
Only part of this genome's gene assignments is listed here.
Class: Pathway map

## Heme biosynthesis, plants and bacteria, glutamate => heme (module M00121, complete in this genome)
(1) L-Glutamate <=> L-Glutamyl-tRNA(Glu). tRNA(Glu) + L-Glutamate + ATP <=> L-Glutamyl-tRNA(Glu) + Diphosphate + AMP (R05578, EC 6.1.1.17). Catalysed by glutamyl-tRNA synthetase: gltX (GUC46_07010).
(2) L-Glutamyl-tRNA(Glu) <=> (S)-4-Amino-5-oxopentanoate. L-Glutamyl-tRNA(Glu) + NADPH + H+ <=> (S)-4-Amino-5-oxopentanoate + tRNA(Glu) + NADP+ (R04109, EC 1.2.1.70). Catalysed by glutamyl-tRNA reductase: hemA (GUC46_10635).
(3) (S)-4-Amino-5-oxopentanoate <=> 5-Aminolevulinate. 5-Aminolevulinate <=> (S)-4-Amino-5-oxopentanoate (R02272, EC 5.4.3.8). Catalysed by glutamate-1-semialdehyde 2,1-aminomutase: hemL (GUC46_19445).
(4) 5-Aminolevulinate <=> Porphobilinogen. 2 5-Aminolevulinate <=> Porphobilinogen + 2 H2O (R00036, EC 4.2.1.24). Catalysed by porphobilinogen synthase: hemB (GUC46_18025).
(5) Porphobilinogen <=> Hydroxymethylbilane. 4 Porphobilinogen + H2O <=> Hydroxymethylbilane + 4 Ammonia (R00084, EC 2.5.1.61). Catalysed by hydroxymethylbilane synthase: hemC (GUC46_23455).
(6) Hydroxymethylbilane <=> Uroporphyrinogen III. Hydroxymethylbilane <=> Uroporphyrinogen III + H2O (R03165, EC 4.2.1.75). Catalysed by uroporphyrinogen-III synthase: hemD (GUC46_23460).
(7) Uroporphyrinogen III <=> Coproporphyrinogen III. Uroporphyrinogen III <=> Coproporphyrinogen III + 4 CO2 (R03197, EC 4.1.1.37). Catalysed by uroporphyrinogen decarboxylase: hemE (GUC46_22535).
(8) Coproporphyrinogen III <=> Protoporphyrinogen IX. Coproporphyrinogen III + Oxygen <=> Protoporphyrinogen IX + 2 CO2 + 2 H2O (R03220, EC 1.3.3.3). Catalysed by coproporphyrinogen III oxidase: hemF (GUC46_06835). Alternatively: Coproporphyrinogen III + 2 S-Adenosyl-L-methionine <=> Protoporphyrinogen IX + 2 CO2 + 2 L-Methionine + 2 5'-Deoxyadenosine (R06895, EC 1.3.98.3). Catalysed by oxygen-independent coproporphyrinogen III oxidase: hemN (GUC46_23170).
(9) Protoporphyrinogen IX <=> Protoporphyrin. Protoporphyrinogen IX + 3 Quinone <=> Protoporphyrin + 3 Hydroquinone (R09489, EC 1.3.5.3). Catalysed by menaquinone-dependent protoporphyrinogen oxidase: hemG (GUC46_23245).
(10) Protoporphyrin <=> Heme. Reaction R00310.

## Menaquinone biosynthesis, chorismate (+ polyprenyl-PP) => menaquinol (module M00116, complete in this genome)
(1) Chorismate <=> Isochorismate (R01717, EC 5.4.4.2). Catalysed by menaquinone-specific isochorismate synthase: menF (GUC46_07665).
(2) Isochorismate <=> 2-Succinyl-5-enolpyruvyl-6-hydroxy-3-cyclohexene-1-carboxylate. Isochorismate + 2-Oxoglutarate <=> 2-Succinyl-5-enolpyruvyl-6-hydroxy-3-cyclohexene-1-carboxylate + CO2 (R08165, EC 2.2.1.9). Catalysed by 2-succinyl-5-enolpyruvyl-6-hydroxy-3-cyclohexene-1-carboxylate synthase: menD (GUC46_07670).
(3) 2-Succinyl-5-enolpyruvyl-6-hydroxy-3-cyclohexene-1-carboxylate <=> (1R,6R)-6-Hydroxy-2-succinylcyclohexa-2,4-diene-1-carboxylate. 2-Succinyl-5-enolpyruvyl-6-hydroxy-3-cyclohexene-1-carboxylate <=> (1R,6R)-6-Hydroxy-2-succinylcyclohexa-2,4-diene-1-carboxylate + Pyruvate (R08166, EC 4.2.99.20). Catalysed by 2-succinyl-6-hydroxy-2,4-cyclohexadiene-1-carboxylate synthase: menH (GUC46_07675).
(4) (1R,6R)-6-Hydroxy-2-succinylcyclohexa-2,4-diene-1-carboxylate <=> 2-Succinylbenzoate. 2-Succinylbenzoate + H2O <=> (1R,6R)-6-Hydroxy-2-succinylcyclohexa-2,4-diene-1-carboxylate (R04031, EC 4.2.1.113). Catalysed by o-succinylbenzoate synthase: menC (GUC46_07685).
(5) 2-Succinylbenzoate <=> 2-Succinylbenzoyl-CoA. ATP + 2-Succinylbenzoate + CoA <=> AMP + Diphosphate + 2-Succinylbenzoyl-CoA (R04030, EC 6.2.1.26). Catalysed by o-succinylbenzoate---CoA ligase: menE (GUC46_07690).
(6) 2-Succinylbenzoyl-CoA <=> 1,4-Dihydroxy-2-naphthoyl-CoA. 2-Succinylbenzoyl-CoA <=> 1,4-Dihydroxy-2-naphthoyl-CoA + H2O (R07263, EC 4.1.3.36). Catalysed by naphthoate synthase: menB (GUC46_07680).
(7) 1,4-Dihydroxy-2-naphthoyl-CoA <=> 1,4-Dihydroxy-2-naphthoate. 1,4-Dihydroxy-2-naphthoyl-CoA + H2O <=> 1,4-Dihydroxy-2-naphthoate + CoA (R07262, EC 3.1.2.28). Catalysed by 1,4-dihydroxy-2-naphthoyl-CoA hydrolase: menI (GUC46_13085).
(8) 1,4-Dihydroxy-2-naphthoate + all-trans-Polyprenyl diphosphate <=> Demethylmenaquinol. all-trans-Polyprenyl diphosphate + 1,4-Dihydroxy-2-naphthoate <=> Demethylmenaquinol + Diphosphate + CO2 (R10757, EC 2.5.1.74). Catalysed by 1,4-dihydroxy-2-naphthoate polyprenyltransferase: menA (GUC46_22865).
(9) Demethylmenaquinol <=> Menaquinol. Demethylmenaquinol + S-Adenosyl-L-methionine <=> Menaquinol + S-Adenosyl-L-homocysteine (R09736, EC 2.1.1.163). Catalysed by demethylmenaquinone methyltransferase / 2-methoxy-6-polyprenyl-1,4-benzoquinol methylase: ubiE (GUC46_23330).

## Valine/isoleucine biosynthesis, pyruvate => valine / 2-oxobutanoate => isoleucine (module M00019, complete in this genome)
(1) Pyruvate <=> (S)-2-Acetolactate. (S)-2-Acetolactate + CO2 <=> 2 Pyruvate (R00226, EC 2.2.1.6). Catalysed by acetolactate synthase I/III small subunit: ilvN (GUC46_00120), ilvN (GUC46_19885); acetolactate synthase II small subunit: ilvM (GUC46_23625).
(2) (S)-2-Acetolactate <=> 3-Hydroxy-3-methyl-2-oxobutanoic acid (R05071, EC 1.1.1.86). Catalysed by ketol-acid reductoisomerase: ilvC (GUC46_23595).
(3) 3-Hydroxy-3-methyl-2-oxobutanoic acid <=> (R)-2,3-Dihydroxy-3-methylbutanoate. (R)-2,3-Dihydroxy-3-methylbutanoate + NADP+ <=> 3-Hydroxy-3-methyl-2-oxobutanoic acid + NADPH + H+ (R04440, EC 1.1.1.86). Catalysed by ketol-acid reductoisomerase: ilvC.
* Alternative to steps 2-3: (S)-2-Acetolactate => (R)-2,3-Dihydroxy-3-methylbutanoate. (R)-2,3-Dihydroxy-3-methylbutanoate + NADP+ <=> (S)-2-Acetolactate + NADPH + H+ (R04439, EC 1.1.1.86). Catalysed by ketol-acid reductoisomerase: ilvC.
(4) (R)-2,3-Dihydroxy-3-methylbutanoate <=> 3-Methyl-2-oxobutanoic acid. (R)-2,3-Dihydroxy-3-methylbutanoate <=> 3-Methyl-2-oxobutanoic acid + H2O (R04441, EC 4.2.1.9). Catalysed by dihydroxy-acid dehydratase: ilvD (GUC46_12860), ilvD (GUC46_23615).
(5) 3-Methyl-2-oxobutanoic acid <=> L-Valine. Reaction R01214.
(6) New starting compound: 2-Oxobutanoate <=> (S)-2-Aceto-2-hydroxybutanoate. Pyruvate + 2-Oxobutanoate <=> (S)-2-Aceto-2-hydroxybutanoate + CO2 (R08648, EC 2.2.1.6). Catalysed by acetolactate synthase I/III small subunit: ilvN; acetolactate synthase II small subunit: ilvM.
(7) (S)-2-Aceto-2-hydroxybutanoate <=> (R)-3-Hydroxy-3-methyl-2-oxopentanoate (R05069, EC 1.1.1.86). Catalysed by ketol-acid reductoisomerase: ilvC.
(8) (R)-3-Hydroxy-3-methyl-2-oxopentanoate <=> (R)-2,3-Dihydroxy-3-methylpentanoate. (R)-2,3-Dihydroxy-3-methylpentanoate + NADP+ <=> (R)-3-Hydroxy-3-methyl-2-oxopentanoate + NADPH + H+ (R05068, EC 1.1.1.86). Catalysed by ketol-acid reductoisomerase: ilvC.
(9) (R)-2,3-Dihydroxy-3-methylpentanoate <=> (S)-3-Methyl-2-oxopentanoic acid. (R)-2,3-Dihydroxy-3-methylpentanoate <=> (S)-3-Methyl-2-oxopentanoic acid + H2O (R05070, EC 4.2.1.9). Catalysed by dihydroxy-acid dehydratase: ilvD.
(10) (S)-3-Methyl-2-oxopentanoic acid <=> L-Isoleucine. Reaction R02199.

## Histidine biosynthesis, PRPP => histidine (module M00026, complete in this genome)
(1) 5-Phospho-alpha-D-ribose 1-diphosphate <=> 1-(5-Phospho-D-ribosyl)-ATP. 1-(5-Phospho-D-ribosyl)-ATP + Diphosphate <=> ATP + 5-Phospho-alpha-D-ribose 1-diphosphate (R01071, EC 2.4.2.17). Catalysed by ATP phosphoribosyltransferase: hisG (GUC46_08920).
(2) 1-(5-Phospho-D-ribosyl)-ATP <=> Phosphoribosyl-AMP. Reaction R04035.
(3) Phosphoribosyl-AMP <=> 5-(5-Phospho-D-ribosylaminoformimino)-1-(5-phosphoribosyl)-imidazole-4-carboxamide. Reaction R04037.
(4) 5-(5-Phospho-D-ribosylaminoformimino)-1-(5-phosphoribosyl)-imidazole-4-carboxamide <=> N-(5'-Phospho-D-1'-ribulosylformimino)-5-amino-1-(5''-phospho-D-ribosyl)-4-imidazolecarboxamide (R04640, EC 5.3.1.16). Catalysed by phosphoribosylformimino-5-aminoimidazole carboxamide ribotide isomerase: hisA (GUC46_08895).
(5) N-(5'-Phospho-D-1'-ribulosylformimino)-5-amino-1-(5''-phospho-D-ribosyl)-4-imidazolecarboxamide <=> D-erythro-1-(Imidazol-4-yl)glycerol 3-phosphate. N-(5'-Phospho-D-1'-ribulosylformimino)-5-amino-1-(5''-phospho-D-ribosyl)-4-imidazolecarboxamide + L-Glutamine <=> D-erythro-1-(Imidazol-4-yl)glycerol 3-phosphate + 1-(5'-Phosphoribosyl)-5-amino-4-imidazolecarboxamide + L-Glutamate (R04558, EC 4.3.2.10). Catalysed by imidazole glycerol-phosphate synthase subunit HisF: hisF (GUC46_08890); imidazole glycerol-phosphate synthase subunit HisH: hisH (GUC46_08900).
(6) D-erythro-1-(Imidazol-4-yl)glycerol 3-phosphate <=> 3-(Imidazol-4-yl)-2-oxopropyl phosphate. D-erythro-1-(Imidazol-4-yl)glycerol 3-phosphate <=> 3-(Imidazol-4-yl)-2-oxopropyl phosphate + H2O (R03457, EC 4.2.1.19). Catalysed by imidazoleglycerol-phosphate dehydratase / histidinol-phosphatase: hisB (GUC46_08905).
(7) 3-(Imidazol-4-yl)-2-oxopropyl phosphate <=> L-Histidinol phosphate. L-Histidinol phosphate + 2-Oxoglutarate <=> 3-(Imidazol-4-yl)-2-oxopropyl phosphate + L-Glutamate (R03243, EC 2.6.1.9). Catalysed by histidinol-phosphate aminotransferase: hisC (GUC46_08910).
(8) L-Histidinol phosphate <=> L-Histidinol. L-Histidinol phosphate + H2O <=> L-Histidinol + Orthophosphate (R03013, EC 3.1.3.15). Catalysed by imidazoleglycerol-phosphate dehydratase / histidinol-phosphatase: hisB.
(9) L-Histidinol <=> L-Histidinal. L-Histidinol + NAD+ <=> L-Histidinal + NADH + H+ (R03012, EC 1.1.1.23). Catalysed by histidinol dehydrogenase: hisD (GUC46_08915).
(10) L-Histidinal <=> L-Histidine. L-Histidinal + H2O + NAD+ <=> L-Histidine + NADH + H+ (R01163, EC 1.1.1.23). Catalysed by histidinol dehydrogenase: hisD.

## Ubiquinone biosynthesis, prokaryotes, chorismate (+ polyprenyl-PP) => ubiquinol (module M00117, complete in this genome)
(1) Chorismate <=> 4-Hydroxybenzoate. 4-Hydroxybenzoate + Pyruvate <=> Chorismate (R01302, EC 4.1.3.40). Catalysed by chorismate lyase: ubiC (GUC46_22215).
(2) 4-Hydroxybenzoate + all-trans-Polyprenyl diphosphate <=> 4-Hydroxy-3-polyprenylbenzoate. Reaction R05000.
(3) 4-Hydroxy-3-polyprenylbenzoate <=> 2-Polyprenylphenol. 2-Polyprenylphenol + CO2 <=> 4-Hydroxy-3-polyprenylbenzoate (R04985, EC 4.1.1.98). Catalysed by 4-hydroxy-3-polyprenylbenzoate decarboxylase: ubiD (GUC46_23290).
(4) 2-Polyprenylphenol <=> 2-Polyprenyl-6-hydroxyphenol. 2-Polyprenylphenol + NADPH + H+ + Oxygen <=> 2-Polyprenyl-6-hydroxyphenol + NADP+ + H2O (R08768, EC 1.14.13.240). Catalysed by 2-polyprenylphenol 6-hydroxylase: ubiI (GUC46_04130).
(5) 2-Polyprenyl-6-hydroxyphenol <=> 2-Polyprenyl-6-methoxyphenol. 2-Polyprenyl-6-hydroxyphenol + S-Adenosyl-L-methionine <=> 2-Polyprenyl-6-methoxyphenol + S-Adenosyl-L-homocysteine (R08769, EC 2.1.1.222). Catalysed by 2-polyprenyl-6-hydroxyphenyl methylase / 3-demethylubiquinone-9 3-methyltransferase: ubiG (GUC46_07795).
(6) 2-Polyprenyl-6-methoxyphenol <=> 2-Methoxy-6-all-trans-polyprenyl-1,4-benzoquinol. 2-Polyprenyl-6-methoxyphenol + Oxygen <=> 2-Methoxy-6-all-trans-polyprenyl-1,4-benzoquinol + H2O (R12658, EC 1.14.13.-). Catalysed by 2-octaprenyl-6-methoxyphenol hydroxylase: ubiH (GUC46_04125).
(7) 2-Methoxy-6-all-trans-polyprenyl-1,4-benzoquinol <=> 5-Methoxy-2-methyl-3-(all-trans-polyprenyl)benzene-1,4-diol. S-Adenosyl-L-methionine + 2-Methoxy-6-all-trans-polyprenyl-1,4-benzoquinol <=> S-Adenosyl-L-homocysteine + 5-Methoxy-2-methyl-3-(all-trans-polyprenyl)benzene-1,4-diol (R09737, EC 2.1.1.201). Catalysed by demethylmenaquinone methyltransferase / 2-methoxy-6-polyprenyl-1,4-benzoquinol methylase: ubiE.
(8) 5-Methoxy-2-methyl-3-(all-trans-polyprenyl)benzene-1,4-diol <=> 3-Demethylubiquinol. 5-Methoxy-2-methyl-3-(all-trans-polyprenyl)benzene-1,4-diol + Reduced acceptor + Oxygen <=> 3-Demethylubiquinol + Acceptor + H2O (R12067, EC 1.14.99.60). Catalysed by 3-demethoxyubiquinol 3-hydroxylase: ubiF (GUC46_16595).
(9) 3-Demethylubiquinol <=> Ubiquinol. S-Adenosyl-L-methionine + 3-Demethylubiquinol <=> S-Adenosyl-L-homocysteine + Ubiquinol (R12657, EC 2.1.1.64). Catalysed by 2-polyprenyl-6-hydroxyphenyl methylase / 3-demethylubiquinone-9 3-methyltransferase: ubiG.

## Siroheme biosynthesis, glutamyl-tRNA => siroheme (module M00846, complete in this genome)
(1) L-Glutamyl-tRNA(Glu) <=> (S)-4-Amino-5-oxopentanoate. Reaction R04109 (hemA), as in step 2 of module M00121.
(2) (S)-4-Amino-5-oxopentanoate <=> 5-Aminolevulinate. Reaction R02272 (hemL), as in step 3 of module M00121.
(3) 5-Aminolevulinate <=> Porphobilinogen. Reaction R00036 (hemB), as in step 4 of module M00121.
(4) Porphobilinogen <=> Hydroxymethylbilane. Reaction R00084 (hemC), as in step 5 of module M00121.
(5) Hydroxymethylbilane <=> Uroporphyrinogen III. Reaction R03165 (hemD), as in step 6 of module M00121.
(6) Uroporphyrinogen III <=> Precorrin 2. 2 S-Adenosyl-L-methionine + Uroporphyrinogen III <=> 2 S-Adenosyl-L-homocysteine + Precorrin 2 (R03194, EC 2.1.1.107). Catalysed by uroporphyrin-III C-methyltransferase / precorrin-2 dehydrogenase / sirohydrochlorin ferrochelatase: cobA (GUC46_01715); uroporphyrin-III C-methyltransferase: cobA (GUC46_16280); uroporphyrin-III C-methyltransferase: hemX (GUC46_23465).
(7) Precorrin 2 <=> Sirohydrochlorin. Precorrin 2 + NAD+ <=> Sirohydrochlorin + NADH + H+ (R03947, EC 1.3.1.76). Catalysed by uroporphyrin-III C-methyltransferase / precorrin-2 dehydrogenase / sirohydrochlorin ferrochelatase: cobA.
(8) Sirohydrochlorin <=> Siroheme. Siroheme + 2 H+ <=> Fe2+ + Sirohydrochlorin (R02864, EC 4.99.1.4). Catalysed by uroporphyrin-III C-methyltransferase / precorrin-2 dehydrogenase / sirohydrochlorin ferrochelatase: cobA.

## Shikimate pathway, phosphoenolpyruvate + erythrose-4P => chorismate (module M00022, complete in this genome)
(1) Phosphoenolpyruvate + D-Erythrose 4-phosphate <=> 2-Dehydro-3-deoxy-D-arabino-heptonate 7-phosphate. Phosphoenolpyruvate + D-Erythrose 4-phosphate + H2O <=> 2-Dehydro-3-deoxy-D-arabino-heptonate 7-phosphate + Orthophosphate (R01826, EC 2.5.1.54). Catalysed by 3-deoxy-7-phosphoheptulonate synthase: aroF (GUC46_06025), aroH (GUC46_13180), aroG (GUC46_16115).
(2) 2-Dehydro-3-deoxy-D-arabino-heptonate 7-phosphate <=> 3-Dehydroquinate. 2-Dehydro-3-deoxy-D-arabino-heptonate 7-phosphate <=> 3-Dehydroquinate + Orthophosphate (R03083, EC 4.2.3.4). Catalysed by 3-dehydroquinate synthase: aroB (GUC46_01640).
(3) 3-Dehydroquinate <=> 3-Dehydroshikimate. 3-Dehydroquinate <=> 3-Dehydroshikimate + H2O (R03084, EC 4.2.1.10). Catalysed by 3-dehydroquinate dehydratase I: aroD (GUC46_13125).
(4) 3-Dehydroshikimate <=> Shikimate. Shikimate + NADP+ <=> 3-Dehydroshikimate + NADPH + H+ (R02413, EC 1.1.1.282). Catalysed by quinate/shikimate dehydrogenase: ydiB (GUC46_13120).
(5) Shikimate <=> Shikimate 3-phosphate. ATP + Shikimate <=> ADP + Shikimate 3-phosphate (R02412, EC 2.7.1.71). Catalysed by shikimate kinase: aroK (GUC46_01635), aroL (GUC46_17945).
(6) Shikimate 3-phosphate <=> 5-O-(1-Carboxyvinyl)-3-phosphoshikimate. Phosphoenolpyruvate + Shikimate 3-phosphate <=> Orthophosphate + 5-O-(1-Carboxyvinyl)-3-phosphoshikimate (R03460, EC 2.5.1.19). Catalysed by 3-phosphoshikimate 1-carboxyvinyltransferase: aroA (GUC46_15400).
(7) 5-O-(1-Carboxyvinyl)-3-phosphoshikimate <=> Chorismate. 5-O-(1-Carboxyvinyl)-3-phosphoshikimate <=> Chorismate + Orthophosphate (R01714, EC 4.2.3.5). Catalysed by chorismate synthase: aroC (GUC46_07370).

## C5 isoprenoid biosynthesis, non-mevalonate pathway (module M00096, complete in this genome)
(1) D-Glyceraldehyde 3-phosphate + Pyruvate <=> 1-Deoxy-D-xylulose 5-phosphate. Reaction R05636.
(2) 1-Deoxy-D-xylulose 5-phosphate <=> 2-C-Methyl-D-erythritol 4-phosphate. 2-C-Methyl-D-erythritol 4-phosphate + NADP+ <=> 1-Deoxy-D-xylulose 5-phosphate + NADPH + H+ (R05688, EC 1.1.1.267). Catalysed by 1-deoxy-D-xylulose-5-phosphate reductoisomerase: ispC (GUC46_19360).
(3) 2-C-Methyl-D-erythritol 4-phosphate <=> 4-(Cytidine 5'-diphospho)-2-C-methyl-D-erythritol. 2-C-Methyl-D-erythritol 4-phosphate + CTP <=> 4-(Cytidine 5'-diphospho)-2-C-methyl-D-erythritol + Diphosphate (R05633, EC 2.7.7.60). Catalysed by 2-C-methyl-D-erythritol 4-phosphate cytidylyltransferase: ispD (GUC46_04870).
(4) 4-(Cytidine 5'-diphospho)-2-C-methyl-D-erythritol <=> 2-Phospho-4-(cytidine 5'-diphospho)-2-C-methyl-D-erythritol. 4-(Cytidine 5'-diphospho)-2-C-methyl-D-erythritol + ATP <=> 2-Phospho-4-(cytidine 5'-diphospho)-2-C-methyl-D-erythritol + ADP (R05634, EC 2.7.1.148). Catalysed by 4-diphosphocytidyl-2-C-methyl-D-erythritol kinase: ispE (GUC46_10625).
(5) 2-Phospho-4-(cytidine 5'-diphospho)-2-C-methyl-D-erythritol <=> 2-C-Methyl-D-erythritol 2,4-cyclodiphosphate. 2-Phospho-4-(cytidine 5'-diphospho)-2-C-methyl-D-erythritol <=> 2-C-Methyl-D-erythritol 2,4-cyclodiphosphate + CMP (R05637, EC 4.6.1.12). Catalysed by 2-C-methyl-D-erythritol 2,4-cyclodiphosphate synthase: ispF (GUC46_04875).
(6) 2-C-Methyl-D-erythritol 2,4-cyclodiphosphate <=> 1-Hydroxy-2-methyl-2-butenyl 4-diphosphate. 2-C-Methyl-D-erythritol 2,4-cyclodiphosphate + 2 Reduced ferredoxin <=> 1-Hydroxy-2-methyl-2-butenyl 4-diphosphate + H2O + 2 Oxidized ferredoxin (R08689, EC 1.17.7.1). Catalysed by (E)-4-hydroxy-3-methylbut-2-enyl-diphosphate synthase: ispG (GUC46_06480). Alternatively: 1-Hydroxy-2-methyl-2-butenyl 4-diphosphate + H2O + Oxidized flavodoxin <=> 2-C-Methyl-D-erythritol 2,4-cyclodiphosphate + Reduced flavodoxin (R10859, EC 1.17.7.3). Catalysed by (E)-4-hydroxy-3-methylbut-2-enyl-diphosphate synthase: ispG.
(7) 1-Hydroxy-2-methyl-2-butenyl 4-diphosphate <=> Isopentenyl diphosphate. 1-Hydroxy-2-methyl-2-butenyl 4-diphosphate + 2 Reduced ferredoxin + 2 H+ <=> Isopentenyl diphosphate + 2 Oxidized ferredoxin + H2O (R05884, EC 1.17.7.4). Catalysed by 4-hydroxy-3-methylbut-2-en-1-yl diphosphate reductase: ispH (GUC46_20160).
(8) Isopentenyl diphosphate <=> Dimethylallyl diphosphate. Reaction R01123.

## Riboflavin biosynthesis, plants and bacteria, GTP => riboflavin/FMN/FAD (module M00125, complete in this genome)
(1) GTP <=> 2,5-Diamino-6-(5-phospho-D-ribosylamino)pyrimidin-4(3H)-one. GTP + 4 H2O <=> Formate + 2,5-Diamino-6-(5-phospho-D-ribosylamino)pyrimidin-4(3H)-one + 2 Orthophosphate (R00425, EC 3.5.4.25). Catalysed by GTP cyclohydrolase II: ribA (GUC46_10965).
(2) 2,5-Diamino-6-(5-phospho-D-ribosylamino)pyrimidin-4(3H)-one <=> 5-Amino-6-(5'-phosphoribosylamino)uracil. 2,5-Diamino-6-(5-phospho-D-ribosylamino)pyrimidin-4(3H)-one + H2O <=> 5-Amino-6-(5'-phosphoribosylamino)uracil + Ammonia (R03459, EC 3.5.4.26). Catalysed by diaminohydroxyphosphoribosylaminopyrimidine deaminase / 5-amino-6-(5-phosphoribosylamino)uracil reductase: ribD (GUC46_17785).
(3) 5-Amino-6-(5'-phosphoribosylamino)uracil <=> 5-Amino-6-(5'-phospho-D-ribitylamino)uracil. 5-Amino-6-(5'-phospho-D-ribitylamino)uracil + NADP+ <=> 5-Amino-6-(5'-phosphoribosylamino)uracil + NADPH + H+ (R03458, EC 1.1.1.193). Catalysed by diaminohydroxyphosphoribosylaminopyrimidine deaminase / 5-amino-6-(5-phosphoribosylamino)uracil reductase: ribD.
(4) 5-Amino-6-(5'-phospho-D-ribitylamino)uracil <=> 5-Amino-6-(1-D-ribitylamino)uracil. 5-Amino-6-(5'-phospho-D-ribitylamino)uracil + H2O <=> 5-Amino-6-(1-D-ribitylamino)uracil + Orthophosphate (R07280, EC 3.1.3.104). Catalysed by FMN hydrolase / 5-amino-6-(5-phospho-D-ribitylamino)uracil phosphatase: yigB (GUC46_23420).
(5) New starting compound: D-Ribulose 5-phosphate <=> L-3,4-Dihydroxybutan-2-one 4-phosphate. D-Ribulose 5-phosphate <=> L-3,4-Dihydroxybutan-2-one 4-phosphate + Formate (R07281, EC 4.1.99.12). Catalysed by 3,4-dihydroxy 2-butanone 4-phosphate synthase: ribB (GUC46_03325).
(6) 5-Amino-6-(1-D-ribitylamino)uracil + L-3,4-Dihydroxybutan-2-one 4-phosphate <=> 6,7-Dimethyl-8-(D-ribityl)lumazine. 5-Amino-6-(1-D-ribitylamino)uracil + L-3,4-Dihydroxybutan-2-one 4-phosphate <=> 6,7-Dimethyl-8-(D-ribityl)lumazine + 2 H2O + Orthophosphate (R04457, EC 2.5.1.78). Catalysed by 6,7-dimethyl-8-ribityllumazine synthase: ribE (GUC46_17780).
(7) 6,7-Dimethyl-8-(D-ribityl)lumazine <=> Riboflavin. Reaction R00066.
(8) Riboflavin <=> FMN. Reaction R00549.
(9) FMN <=> FAD. Reaction R00161.

## Glyoxylate cycle (module M00012, complete in this genome)
(1) Acetyl-CoA + Oxaloacetate <=> Citrate. Citrate + CoA <=> Acetyl-CoA + H2O + Oxaloacetate (R00351, EC 2.3.3.5). Catalysed by 2-methylcitrate synthase: prpC (GUC46_18200).
(2) Citrate <=> cis-Aconitate. Citrate <=> cis-Aconitate + H2O (R01325, EC 4.2.1.3). Catalysed by aconitate hydratase 2 / 2-methylisocitrate dehydratase: acnB (GUC46_19680); aconitate hydratase A / 2-methylisocitrate dehydratase: acnA (GUC46_10960).
(3) cis-Aconitate <=> Isocitrate. Isocitrate <=> cis-Aconitate + H2O (R01900, EC 4.2.1.3). Catalysed by aconitate hydratase 2 / 2-methylisocitrate dehydratase: acnB; aconitate hydratase A / 2-methylisocitrate dehydratase: acnA.
(4) Isocitrate <=> Glyoxylate. Isocitrate <=> Succinate + Glyoxylate (R00479, EC 4.1.3.1). Catalysed by isocitrate/methylisocitrate lyase: aceA (GUC46_22450).
(5) Acetyl-CoA + Glyoxylate <=> (S)-Malate. (S)-Malate + CoA <=> Acetyl-CoA + H2O + Glyoxylate (R00472, EC 2.3.3.9). Catalysed by malate synthase: aceB (GUC46_22455).
(6) (S)-Malate <=> Oxaloacetate. (S)-Malate + NAD+ <=> Oxaloacetate + NADH + H+ (R00342, EC 1.1.1.37). Catalysed by malate dehydrogenase: mdh (GUC46_02335).

## Threonine biosynthesis, aspartate => homoserine => threonine (module M00018, complete in this genome)
(1) L-Aspartate <=> 4-Phospho-L-aspartate. ATP + L-Aspartate <=> ADP + 4-Phospho-L-aspartate (R00480, EC 2.7.2.4). Catalysed by aspartate kinase: lysC (GUC46_10600), lysC (GUC46_22305); bifunctional aspartokinase / homoserine dehydrogenase 1: thrA (GUC46_20275).
(2) 4-Phospho-L-aspartate <=> L-Aspartate 4-semialdehyde. L-Aspartate 4-semialdehyde + Orthophosphate + NADP+ <=> 4-Phospho-L-aspartate + NADPH + H+ (R02291, EC 1.2.1.11). Catalysed by aspartate-semialdehyde dehydrogenase: asd (GUC46_01445).
(3) L-Aspartate 4-semialdehyde <=> L-Homoserine. L-Homoserine + NAD+ <=> L-Aspartate 4-semialdehyde + NADH + H+ (R01773, EC 1.1.1.3). Catalysed by bifunctional aspartokinase / homoserine dehydrogenase 1: thrA. Alternatively: L-Homoserine + NADP+ <=> L-Aspartate 4-semialdehyde + NADPH + H+ (R01775, EC 1.1.1.3). Catalysed by bifunctional aspartokinase / homoserine dehydrogenase 1: thrA.
(4) L-Homoserine <=> O-Phospho-L-homoserine. ATP + L-Homoserine <=> ADP + O-Phospho-L-homoserine (R01771, EC 2.7.1.39). Catalysed by homoserine kinase: thrB (GUC46_20270).
(5) O-Phospho-L-homoserine <=> L-Threonine. O-Phospho-L-homoserine + H2O <=> L-Threonine + Orthophosphate (R01466, EC 4.2.3.1). Catalysed by threonine synthase: thrC (GUC46_20265).

## Tryptophan biosynthesis, chorismate => tryptophan (module M00023, complete in this genome)
(1) Chorismate <=> Anthranilate. Chorismate + Ammonia <=> Anthranilate + Pyruvate + H2O (R00985, EC 4.1.3.27). Catalysed by anthranilate synthase/phosphoribosyltransferase: trpD (GUC46_10895). Alternatively: Chorismate + L-Glutamine <=> Anthranilate + Pyruvate + L-Glutamate (R00986, EC 4.1.3.27). Catalysed by anthranilate synthase/phosphoribosyltransferase: trpD.
(2) Anthranilate <=> N-(5-Phospho-D-ribosyl)anthranilate. N-(5-Phospho-D-ribosyl)anthranilate + Diphosphate <=> Anthranilate + 5-Phospho-alpha-D-ribose 1-diphosphate (R01073, EC 2.4.2.18). Catalysed by anthranilate synthase/phosphoribosyltransferase: trpD.
(3) N-(5-Phospho-D-ribosyl)anthranilate <=> 1-(2-Carboxyphenylamino)-1-deoxy-D-ribulose 5-phosphate. Reaction R03509.
(4) 1-(2-Carboxyphenylamino)-1-deoxy-D-ribulose 5-phosphate <=> Indoleglycerol phosphate. Reaction R03508.
(5) Indoleglycerol phosphate <=> L-Tryptophan. L-Serine + Indoleglycerol phosphate <=> L-Tryptophan + D-Glyceraldehyde 3-phosphate + H2O (R02722, EC 4.2.1.20). Catalysed by tryptophan synthase alpha chain: trpA (GUC46_10880).

## Pantothenate biosynthesis, valine/L-aspartate => pantothenate (module M00119, complete in this genome)
(1) L-Valine <=> 3-Methyl-2-oxobutanoic acid. Reaction R01214.
(2) 3-Methyl-2-oxobutanoic acid <=> 2-Dehydropantoate. 5,10-Methylenetetrahydrofolate + 3-Methyl-2-oxobutanoic acid + H2O <=> Tetrahydrofolate + 2-Dehydropantoate (R01226, EC 2.1.2.11). Catalysed by 3-methyl-2-oxobutanoate hydroxymethyltransferase: panB (GUC46_19565).
(3) 2-Dehydropantoate <=> (R)-Pantoate. (R)-Pantoate + NADP+ <=> 2-Dehydropantoate + NADPH + H+ (R02472, EC 1.1.1.169). Catalysed by 2-dehydropantoate 2-reductase: panE (GUC46_17725).
(4) New starting compound: L-Aspartate <=> beta-Alanine. L-Aspartate <=> beta-Alanine + CO2 (R00489, EC 4.1.1.11). Catalysed by aspartate 1-decarboxylase: panD (GUC46_19575).
(5) (R)-Pantoate + beta-Alanine <=> Pantothenate. ATP + (R)-Pantoate + beta-Alanine <=> AMP + Diphosphate + Pantothenate (R02473, EC 6.3.2.1). Catalysed by pantoate--beta-alanine ligase: panC (GUC46_19570).

## Leucine biosynthesis, 2-oxoisovalerate => 2-oxoisocaproate (module M00432, complete in this genome)
(1) 3-Methyl-2-oxobutanoic acid + Acetyl-CoA <=> alpha-Isopropylmalate. alpha-Isopropylmalate + CoA <=> Acetyl-CoA + 3-Methyl-2-oxobutanoic acid + H2O (R01213, EC 2.3.3.13). Catalysed by 2-isopropylmalate synthase: leuA (GUC46_19905).
(2) alpha-Isopropylmalate <=> (2R,3S)-3-Isopropylmalate. alpha-Isopropylmalate <=> 2-Isopropylmaleate + H2O (R03968, EC 4.2.1.33). Catalysed by 3-isopropylmalate/(R)-2-methylmalate dehydratase large subunit: leuC (GUC46_19915); 3-isopropylmalate/(R)-2-methylmalate dehydratase small subunit: leuD (GUC46_19920). Then: (2R,3S)-3-Isopropylmalate <=> 2-Isopropylmaleate + H2O (R04001, EC 4.2.1.33). Catalysed by 3-isopropylmalate/(R)-2-methylmalate dehydratase large subunit: leuC; 3-isopropylmalate/(R)-2-methylmalate dehydratase small subunit: leuD.
(3) (2R,3S)-3-Isopropylmalate => 4-Methyl-2-oxopentanoate. (2R,3S)-3-Isopropylmalate + NAD+ <=> (2S)-2-Isopropyl-3-oxosuccinate + NADH + H+ (R04426, EC 1.1.1.85). Catalysed by 3-isopropylmalate dehydrogenase: leuB (GUC46_19910). Then: 4-Methyl-2-oxopentanoate + CO2 <=> (2S)-2-Isopropyl-3-oxosuccinate (R01652). Non-enzymatic.

## Phenylalanine biosynthesis, chorismate => phenylpyruvate => phenylalanine (module M00024, complete in this genome)
(1) Chorismate <=> Prephenate (R01715, EC 5.4.99.5). Catalysed by chorismate mutase / prephenate dehydratase: pheA (GUC46_06035); chorismate mutase / prephenate dehydrogenase: tyrA (GUC46_06030).
(2) Prephenate <=> Phenylpyruvate. Prephenate <=> Phenylpyruvate + H2O + CO2 (R01373, EC 4.2.1.51). Catalysed by chorismate mutase / prephenate dehydratase: pheA.
(3) Phenylpyruvate <=> L-Phenylalanine. L-Phenylalanine + 2-Oxoglutarate <=> Phenylpyruvate + L-Glutamate (R00694, EC 2.6.1.9). Catalysed by histidinol-phosphate aminotransferase: hisC.

## Lysine biosynthesis, DAP aminotransferase pathway, aspartate => lysine (module M00527, partly present)
(1) L-Aspartate <=> 4-Phospho-L-aspartate. Reaction R00480 (lysC, thrA), as in step 1 of module M00018.
(2) 4-Phospho-L-aspartate <=> L-Aspartate 4-semialdehyde. Reaction R02291 (asd), as in step 2 of module M00018.
(3) L-Aspartate 4-semialdehyde <=> (2S,4S)-4-Hydroxy-2,3,4,5-tetrahydrodipicolinate. L-Aspartate 4-semialdehyde + Pyruvate <=> (2S,4S)-4-Hydroxy-2,3,4,5-tetrahydrodipicolinate + H2O (R10147, EC 4.3.3.7). Catalysed by 4-hydroxy-tetrahydrodipicolinate synthase: dapA (GUC46_06645).
(4) (2S,4S)-4-Hydroxy-2,3,4,5-tetrahydrodipicolinate <=> 2,3,4,5-Tetrahydrodipicolinate. 2,3,4,5-Tetrahydrodipicolinate + NAD+ + H2O <=> (2S,4S)-4-Hydroxy-2,3,4,5-tetrahydrodipicolinate + NADH + H+ (R04198, EC 1.17.1.8). Catalysed by 4-hydroxy-tetrahydrodipicolinate reductase: dapB (GUC46_20150). Alternatively: 2,3,4,5-Tetrahydrodipicolinate + NADP+ + H2O <=> (2S,4S)-4-Hydroxy-2,3,4,5-tetrahydrodipicolinate + NADPH + H+ (R04199, EC 1.17.1.8). Catalysed by 4-hydroxy-tetrahydrodipicolinate reductase: dapB.
(5) 2,3,4,5-Tetrahydrodipicolinate <=> LL-2,6-Diaminoheptanedioate. Reaction R07613.
(6) LL-2,6-Diaminoheptanedioate <=> meso-2,6-Diaminoheptanedioate (R02735, EC 5.1.1.7). Catalysed by diaminopimelate epimerase: dapF (GUC46_23435).
(7) meso-2,6-Diaminoheptanedioate <=> L-Lysine. meso-2,6-Diaminoheptanedioate <=> L-Lysine + CO2 (R00451, EC 4.1.1.20). Catalysed by diaminopimelate decarboxylase: lysA (GUC46_04465).

## Ornithine-ammonia cycle (module M00978, partly present)
(1) Ammonia <=> L-Glutamine. ATP + L-Glutamate + Ammonia <=> ADP + Orthophosphate + L-Glutamine (R00253, EC 6.3.1.2). Catalysed by glutamine synthetase: GUC46_23150.
(2) L-Glutamine <=> Carbamoyl phosphate. 2 ATP + L-Glutamine + HCO3- + H2O <=> 2 ADP + Orthophosphate + L-Glutamate + Carbamoyl phosphate (R00575, EC 6.3.5.5). Catalysed by carbamoyl-phosphate synthase large subunit: carB (GUC46_20140); carbamoyl-phosphate synthase small subunit: carA (GUC46_20145).
(3) Carbamoyl phosphate <=> L-Citrulline. Carbamoyl phosphate + L-Ornithine <=> Orthophosphate + L-Citrulline (R01398, EC 2.1.3.3). Catalysed by ornithine carbamoyltransferase: argF (GUC46_21005), argF (GUC46_21025).
(4) L-Citrulline <=> N-(L-Arginino)succinate. ATP + L-Citrulline + L-Aspartate <=> AMP + Diphosphate + N-(L-Arginino)succinate (R01954, EC 6.3.4.5). Catalysed by argininosuccinate synthase: argG (GUC46_02635).
(5) N-(L-Arginino)succinate <=> L-Arginine. N-(L-Arginino)succinate <=> Fumarate + L-Arginine (R01086, EC 4.3.2.1). Catalysed by argininosuccinate lyase: argH (GUC46_22735).
(6) L-Arginine <=> CO2 + Ammonia. Reaction R13308.

## Trehalose biosynthesis, D-glucose-1P => trehalose (module M00565, partly present)
(1) D-Glucose 1-phosphate <=> ADP-glucose. ATP + D-Glucose 1-phosphate <=> Diphosphate + ADP-glucose (R00948, EC 2.7.7.27). Catalysed by glucose-1-phosphate adenylyltransferase: glgC (GUC46_01460).
(2) ADP-glucose <=> Amylose. ADP-glucose + Amylose <=> ADP + Amylose (R02421, EC 2.4.1.21). Catalysed by starch synthase: glgA (GUC46_01465).
(3) Amylose <=> Starch (R02110, EC 2.4.1.18). Catalysed by 1,4-alpha-glucan branching enzyme: glgB (GUC46_01450).
(4) Starch <=> Maltodextrin. Reaction R11261.
(5) Maltodextrin <=> 1-alpha-D-[(1->4)-alpha-D-Glucosyl](n-1)-alpha-D-glucopyranoside. Reaction R01824.
(6) 1-alpha-D-[(1->4)-alpha-D-Glucosyl](n-1)-alpha-D-glucopyranoside <=> alpha,alpha-Trehalose. Reaction R11256.

## C10-C20 isoprenoid biosynthesis, bacteria (module M00364, partly present)
(1) Dimethylallyl diphosphate + Isopentenyl diphosphate <=> Geranyl diphosphate. Dimethylallyl diphosphate + Isopentenyl diphosphate <=> Diphosphate + Geranyl diphosphate (R01658, EC 2.5.1.1). Catalysed by farnesyl diphosphate synthase: ispA (GUC46_17750).
(2) Geranyl diphosphate + Isopentenyl diphosphate <=> trans,trans-Farnesyl diphosphate. Geranyl diphosphate + Isopentenyl diphosphate <=> Diphosphate + trans,trans-Farnesyl diphosphate (R02003, EC 2.5.1.10). Catalysed by farnesyl diphosphate synthase: ispA.
(3) trans,trans-Farnesyl diphosphate + Isopentenyl diphosphate <=> Geranylgeranyl diphosphate. Reaction R02061.

## dTDP-L-Rha biosynthesis, Glc-1P => dTDP-L-Rha (module M00793, partly present)
(1) D-Glucose 1-phosphate <=> dTDP-glucose. dTTP + D-Glucose 1-phosphate <=> Diphosphate + dTDP-glucose (R02328, EC 2.7.7.24). Catalysed by glucose-1-phosphate thymidylyltransferase: rfbA (GUC46_23530).
(2) dTDP-glucose <=> dTDP-4-oxo-6-deoxy-D-glucose. dTDP-glucose <=> dTDP-4-oxo-6-deoxy-D-glucose + H2O (R06513, EC 4.2.1.46). Catalysed by dTDP-glucose 4,6-dehydratase: rffG (GUC46_23535).
(3) dTDP-4-oxo-6-deoxy-D-glucose <=> dTDP-4-dehydro-beta-L-rhamnose. Reaction R06514.
(4) dTDP-4-dehydro-beta-L-rhamnose <=> dTDP-L-rhamnose. Reaction R02777.

## Further reactions
* 3-Oxo-OPC8-CoA <=> OPC6-CoA. OPC6-CoA + Acetyl-CoA <=> CoA + 3-Oxo-OPC8-CoA (R07891, EC 2.3.1.16). Catalysed by acetyl-CoA acyltransferase: fadI (GUC46_07345), fadA (GUC46_23270).
* 3-Oxo-OPC6-CoA <=> OPC4-CoA. OPC4-CoA + Acetyl-CoA <=> CoA + 3-Oxo-OPC6-CoA (R07895, EC 2.3.1.16). Catalysed by acetyl-CoA acyltransferase: fadI, fadA.
* 3-Oxo-OPC4-CoA <=> (+)-7-Isojasmonic acid CoA. (+)-7-Isojasmonic acid CoA + Acetyl-CoA <=> CoA + 3-Oxo-OPC4-CoA (R07899, EC 2.3.1.16). Catalysed by acetyl-CoA acyltransferase: fadI, fadA.
* Acetyl-CoA <=> Acetoacetyl-CoA. 2 Acetyl-CoA <=> CoA + Acetoacetyl-CoA (R00238, EC 2.3.1.16, 2.3.1.9). Catalysed by acetyl-CoA C-acetyltransferase: GUC46_04430; acetyl-CoA acyltransferase: fadI, fadA.
* 2-Phosphoglycolate <=> Glycolate. 2-Phosphoglycolate + H2O <=> Glycolate + Orthophosphate (R01334, EC 3.1.3.18). Catalysed by phosphoglycolate phosphatase: GUC46_01660.
* Hydrogen peroxide <=> Oxygen. 2 Hydrogen peroxide <=> Oxygen + 2 H2O (R00009, EC 1.11.1.6). Catalysed by catalase: katE (GUC46_13710).
* Hydroxypyruvate <=> D-Glycerate. D-Glycerate + NAD+ <=> Hydroxypyruvate + NADH + H+ (R01388, EC 1.1.1.81). Catalysed by glyoxylate/hydroxypyruvate/2-ketogluconate reductase: ghrB (GUC46_00905); glyoxylate/hydroxypyruvate reductase: ghrA (GUC46_14910).
* Hydroxypyruvate <=> D-Glycerate. D-Glycerate + NADP+ <=> Hydroxypyruvate + NADPH + H+ (R01392, EC 1.1.1.79, 1.1.1.81). Catalysed by glyoxylate/hydroxypyruvate/2-ketogluconate reductase: ghrB; glyoxylate/hydroxypyruvate reductase: ghrA.
* Glycine <=> Ammonia. Glycine + Tetrahydrofolate + NAD+ <=> 5,10-Methylenetetrahydrofolate + Ammonia + CO2 + NADH + H+ (R01221, EC 1.4.1.27). Catalysed by glycine cleavage system P protein (glycine dehydrogenase): gcvP (GUC46_04145); dihydrolipoyl dehydrogenase: lpdA (GUC46_19700); glycine cleavage system T protein (aminomethyltransferase): gcvT (GUC46_04135); glycine cleavage system H protein: gcvH (GUC46_04140).
* 3,4-Dihydroxy-L-phenylalanine <=> 4,5-seco-Dopa. 3,4-Dihydroxy-L-phenylalanine + Oxygen <=> 4,5-seco-Dopa (R08836, EC 1.13.11.-). Catalysed by 4,5-DOPA dioxygenase extradiol: ygiD (GUC46_03370).
* D-Fructose 6-phosphate <=> D-Mannose 6-phosphate. D-Mannose 6-phosphate <=> D-Fructose 6-phosphate (R00772, EC 5.3.1.8). Catalysed by mannose-6-phosphate isomerase: manA (GUC46_12430).
* D-Mannose 6-phosphate <=> D-Mannose 1-phosphate (R01818, EC 5.4.2.8). Catalysed by phosphomannomutase: cpsG (GUC46_08790).
* D-Mannose 1-phosphate <=> GDP-mannose. GTP + D-Mannose 1-phosphate <=> Diphosphate + GDP-mannose (R00885, EC 2.7.7.13). Catalysed by mannose-1-phosphate guanylyltransferase: cpsB (GUC46_08785).
* Anthraniloyl-CoA <=> 2-Methylquinolin-4-ol. Anthraniloyl-CoA + 2 Malonyl-CoA <=> 2-Methylquinolin-4-ol + 3 CO2 + 3 CoA (R12049, EC 2.3.1.-). Catalysed by acyl carrier protein: acpP (GUC46_14605).
* Indoleglycerol phosphate <=> Indole. Indoleglycerol phosphate <=> Indole + D-Glyceraldehyde 3-phosphate (R02340, EC 4.2.1.20). Catalysed by tryptophan synthase alpha chain: trpA.
